PlantCoreMetabolism v1.3.0 (ljs1002/Cannell-et-al-Marchantia-carbon-conversion-efficiency): 5-aminoimidazole ribonucleotide biosynthesis II
Organism: an organism or community that the file does not name
5 reactions.

1. PRPPAMIDOTRANS-RXN:Amidophosphoribosyltransferase, EC 2.4.2.14
   0.8 PRPP + 0.2 aPRPP + L-Glutamine + H2O => 2.15 H+ + L-Glutamate + 0.5 5-P-BETA-D-RIBOSYL-AMINE + 0.55 PPi + 0.5 5-P-BETA-D-RIBOSYL-AMINE + 0.45 bPPI  (plastid)

2. GLYRIBONUCSYN-RXN:Phosphoribosylamine--glycine ligase, EC 6.3.4.13
   0.18 H+ + 0.9 ATP + 0.1 aATP + 0.5 5-P-BETA-D-RIBOSYL-AMINE + 0.5 5-P-BETA-D-RIBOSYL-AMINE + Glycine => 0.42 5-PHOSPHO-RIBOSYL-GLYCINEAMIDE + 0.2 aADP + 0.8 ADP + 0.58 5-PHOSPHO-RIBOSYL-GLYCINEAMIDE + Pi  (plastid)

3. GART-RXN:Phosphoribosylglycinamide formyltransferase, EC 2.1.2.2
   10-FORMYL-THF + 0.58 5-PHOSPHO-RIBOSYL-GLYCINEAMIDE + 0.42 5-PHOSPHO-RIBOSYL-GLYCINEAMIDE => 5-P-RIBOSYL-N-FORMYLGLYCINEAMIDE + Tetrahydrofolate + 0.58 H+  (plastid)

4. FGAMSYN-RXN:phosphoribosylformylglycinamidine synthetase, EC 6.3.5.3
   0.1 aATP + H2O + 0.9 ATP + 5-P-RIBOSYL-N-FORMYLGLYCINEAMIDE + L-Glutamine => 0.8 ADP + 1.7 H+ + Pi + L-Glutamate + 0.2 aADP + 0.2 5-PHOSPHORIBOSYL-N-FORMYLGLYCINEAMIDINE + 0.8 5-PHOSPHORIBOSYL-N-FORMYLGLYCINEAMIDINE  (plastid)

5. AIRS-RXN:NIL, EC 6.3.3.1
   0.1 aATP + 0.8 5-PHOSPHORIBOSYL-N-FORMYLGLYCINEAMIDINE + 0.9 ATP + 0.2 5-PHOSPHORIBOSYL-N-FORMYLGLYCINEAMIDINE => 0.8 ADP + 0.64 H+ + 0.54 5-PHOSPHORIBOSYL-5-AMINOIMIDAZOLE + 0.2 aADP + 0.46 5-PHOSPHORIBOSYL-5-AMINOIMIDAZOLE + Pi  (plastid)